gapfilled_cpd00017_c0 (C-CoMP-STC/GEM-mit1002): Carbon fixation in photosynthetic organisms
Organism: an organism or community that the file does not name
3 reactions and 3 genes.
The model file names no subsystems; reactions are grouped by the subsystem or pathway that their identifiers have in BiGG, VMH, KEGG or MetaCyc, so a group may be only a fragment of its pathway.

- ATP + D-Ribulose5-phosphate -> ADP + H+ + D-Ribulose 1,5-bisphosphate in the cytosol. ATP:D-ribulose-5-phosphate 1-phosphotransferase (EC 2.7.1.19), encoded by 3845.
- Sedoheptulose 1,7-bisphosphate <-> Glycerone-phosphate + D-Erythrose4-phosphate in the cytosol. Sedoheptulose 1,7-bisphosphate D-glyceraldehyde-3-phosphate-lyase (EC 4.1.2.-, 4.1.2.13), encoded by 842.
- D-fructose-6-phosphate + Glyceraldehyde3-phosphate <-> D-Xylulose5-phosphate + D-Erythrose4-phosphate in the cytosol. D-Fructose 6-phosphate:D-glyceraldehyde-3-phosphate glycolaldehyde transferase (EC 2.2.1.1), encoded by 839.

Genes: 3845, 842, 839